Oxidative Phosphorylation in an organism or community that the file does not name
Subsystem of lane121s003963_shovill (franciscozorrilla/soil_auxo), a genome-scale metabolic model of an organism or community that the file does not name. It holds 11 reactions and 19 genes.
The model file names no subsystems; reactions are grouped by the subsystem or pathway that their identifiers have in BiGG, VMH, KEGG or MetaCyc, so a group may be only a fragment of its pathway.

1. ATP synthase (four protons for one ATP) (periplasm), EC 3.6.3.14
   ADP [cytosol] + 4 H+ [periplasm] + Phosphate [cytosol] <-> ATP [cytosol] + H2O [cytosol] + 3 H+ [cytosol]

2. Calcium transport via ABC system, EC 3.6.3.8
   ATP [cytosol] + Calcium [extracellular space] + H2O [cytosol] -> ADP [cytosol] + Calcium [cytosol] + H+ [cytosol] + Phosphate [cytosol]
   Genes: contig00005_81

3. Cytochrome oxidase bo3 (ubiquinol-8: 4 protons) (periplasm)
   4 H+ [cytosol] + 0.5 O2 [cytosol] + Ubiquinol-8 [cytosol] -> H2O [cytosol] + 4 H+ [periplasm] + Ubiquinone-8 [cytosol]
   Genes: (contig00007_103 and contig00007_105) or (contig00007_103 and contig00007_105 and contig00007_106)

4. Glucose dehydrogenase (ubiquinone-8 as acceptor) (periplasm)
   D-Glucose [periplasm] + H2O [periplasm] + Ubiquinone-8 [cytosol] -> D-Gluconate [periplasm] + H+ [periplasm] + Ubiquinol-8 [cytosol]
   Genes: contig00001_572

5. L-Lactate dehydrogenase (ubiquinone), EC 1.1.2.3
   L-Lactate + Ubiquinone-8 -> Pyruvate + Ubiquinol-8  (cytosol)
   Genes: contig00001_1558 and contig00001_1559 and contig00001_1560

6. Pyruvate oxidase
   H2O + Pyruvate + Ubiquinone-8 -> Acetate + CO2 + Ubiquinol-8  (cytosol)
   Genes: contig00002_670

7. Nitrite Reductase (NADH), EC 1.7.1.15, 1.7.1.4
   5 H+ + 3 NADH + Nitrite -> 2 H2O + 3 NAD+ + Ammonium  (cytosol)
   Genes: contig00003_229 and contig00003_230

8. Quinol monooxygenase (Ubiquinol-8)
   2 O2 + Ubiquinol-8 -> 2 H+ + 2 Superoxide anion + Ubiquinone-8  (cytosol)

9. Thioredoxin reductase (NADPH), EC 1.6.4.5, 1.8.1.9
   H+ + NADPH + Oxidized thioredoxin -> NADP+ + Reduced thioredoxin  (cytosol)
   Genes: contig00001_1436 or contig00002_169 or contig00004_130 or contig00007_116 or contig00007_81 or contig00012_27 or contig00012_8 or (contig00007_116 and contig00012_8)

10. Cytochrome oxidase bd (menaquinol-8: 2 protons) (periplasm)
   2 H+ [cytosol] + Menaquinol 8 [cytosol] + 0.5 O2 [cytosol] -> H2O [cytosol] + 2 H+ [periplasm] + Menaquinone 8 [cytosol]
   Genes: contig00002_331

11. L-Lactate dehydrogenase (menaquinone), EC 1.1.2.3
   L-Lactate + Menaquinone 8 -> Menaquinol 8 + Pyruvate  (cytosol)
   Genes: contig00001_1558 and contig00001_1559 and contig00001_1560

Genes: contig00005_81, contig00002_331, contig00007_103, contig00007_105, contig00007_106, contig00001_572, contig00001_1558, contig00001_1559, contig00001_1560, contig00003_229, contig00003_230, contig00002_670, contig00001_1436, contig00002_169, contig00004_130, contig00007_116, contig00007_81, contig00012_27, contig00012_8